# De Novo Triacylglycerol Biosynthesis TG(14:0/20:5(5Z,8Z,11Z,14Z,17Z)/22:6(4Z,7Z,10Z,13Z,16Z,19Z)) (SMP0073039, PW074055)

Organism: Bos taurus
Category: Metabolic

## Summary
A triglyceride (TG, triacylglycerol, TAG, or triacylglyceride) is an ester derived from glycerol and three fatty acids. Triglycerides are the main constituents of body fat in humans and other animals, as well as vegetable fat. They are also present in the blood to enable the bidirectional transference of adipose fat and blood glucose from the liver, and are a major component of human skin oils (Wikipedia). De novo biosynthesis of triglycerides is also known as the phosphatidic acid pathway, and it is mainly associated with the liver and adipose tissue. All membrane-localized enzymes are coloured dark green in the image. First, dihydroxyacetone phosphate (or glycerone phosphate) from glycolysis is used by the cytosolic enzyme glycerol-3-phosphate dehydrogenase [NAD(+)] to synthesize sn-glycerol 3-phosphate. Second, the mitochondrial outer membrane enzyme glycerol-3-phosphate acyltransferase esterifies an acyl-group to the sn-1 position of sn-glycerol 3-phosphate to form 1-acyl-sn-glycerol 3-phosphate (lysophosphatidic acid or LPA). The next three steps are localized to the endoplasmic reticulum membrane. The enzyme 1-acyl-sn-glycerol-3-phosphate acyltransferase converts LPA into phosphatidic acid (1,2-diacyl-sn-glycerol 3-phosphate) by esterifying an acyl-group to the sn-2 position of the glycerol backbone. Next, magnesium-dependent phosphatidate phosphatase catalyzes the conversion of phosphatidic acid into diacylglycerol. Last, the enzyme diacylglycerol O-acyltransferase synthesizes triacylglycerol from diacylglycerol and a fatty acyl-CoA.

## Steps
1. NADH + Dihydroxyacetone phosphate + Hydrogen Ion => NAD + Glycerol 3-phosphate; catalysed by Glycerol-3-phosphate dehydrogenase [NAD(+)], cytoplasmic (GPD1)
2. Tetradecanoyl-CoA + Glycerol 3-phosphate => Coenzyme A + LPA(14:0/0:0); catalysed by Dihydroxyacetone phosphate acyltransferase (GNPAT)
3. Transport: LPA(14:0/0:0) [Mitochondrial Outer Membrane] => LPA(14:0/0:0) [Endoplasmic Reticulum Membrane]
4. Eicosapentaenoyl-CoA + LPA(14:0/0:0) => Coenzyme A + PA(14:0/20:5(5Z,8Z,11Z,14Z,17Z)); catalysed by 1-acyl-sn-glycerol-3-phosphate acyltransferase alpha (AGPAT1)
5. Water + PA(14:0/20:5(5Z,8Z,11Z,14Z,17Z)) => DG(14:0/20:5(5Z,8Z,11Z,14Z,17Z)/0:0) + Phosphate; catalysed by Lipin 1 (LPIN1)
6. Docosahexaenoyl-CoA + DG(14:0/20:5(5Z,8Z,11Z,14Z,17Z)/0:0) => Coenzyme A + TG(14:0/20:5(5Z,8Z,11Z,14Z,17Z)/22:6(4Z,7Z,10Z,13Z,16Z,19Z)); catalysed by Diacylglycerol O-acyltransferase 1 (DGAT1)

## Linked pathways
Glycolysis via Dihydroxyacetone phosphate

## Proteins
Glycerol-3-phosphate dehydrogenase [NAD(+)], cytoplasmic (GPD1, Q5EA88); Dihydroxyacetone phosphate acyltransferase (GNPAT, A4IF87); Lipin 1 (LPIN1, E1BPE8); Diacylglycerol O-acyltransferase 1 (DGAT1, Q8MK44); 1-acyl-sn-glycerol-3-phosphate acyltransferase alpha (AGPAT1, Q95JH2)

## Metabolites
Coenzyme A; DG(14:0/20:5(5Z,8Z,11Z,14Z,17Z)/0:0); Dihydroxyacetone phosphate; Docosahexaenoyl-CoA; Eicosapentaenoyl-CoA; Glycerol 3-phosphate; Hydrogen Ion; LPA(14:0/0:0); NAD; NADH; PA(14:0/20:5(5Z,8Z,11Z,14Z,17Z)); Phosphate; TG(14:0/20:5(5Z,8Z,11Z,14Z,17Z)/22:6(4Z,7Z,10Z,13Z,16Z,19Z)); Tetradecanoyl-CoA; Water